A KEGG organism pathway
Organism: Acidovorax carolinensis P4 (Prokaryotes > Bacteria > Betaproteobacteria > Acidovorax)
Derived from the reference map by orthology, which does not show that the pathway is active here.

## Reaction sequence 1
Step 1: Pyruvate + Thiamin diphosphate => 2-(alpha-Hydroxyethyl)thiamine diphosphate. Pyruvate + Thiamin diphosphate <=> 2-(alpha-Hydroxyethyl)thiamine diphosphate + CO2 (R00014, EC 1.2.4.1). Catalysed by pyruvate dehydrogenase E1 component: CBP36_09815.
Step 2: 2-(alpha-Hydroxyethyl)thiamine diphosphate + Enzyme N6-(lipoyl)lysine <=> [Dihydrolipoyllysine-residue acetyltransferase] S-acetyldihydrolipoyllysine + Thiamin diphosphate (R03270, EC 1.2.4.1). Catalysed by pyruvate dehydrogenase E1 component: CBP36_09815.
Step 3: [Dihydrolipoyllysine-residue acetyltransferase] S-acetyldihydrolipoyllysine <=> Acetyl-CoA + Enzyme N6-(dihydrolipoyl)lysine. Acetyl-CoA + Enzyme N6-(dihydrolipoyl)lysine <=> CoA + [Dihydrolipoyllysine-residue acetyltransferase] S-acetyldihydrolipoyllysine (R02569, EC 2.3.1.12). Catalysed by pyruvate dehydrogenase E2 component (dihydrolipoyllysine-residue acetyltransferase): CBP36_09810.
- Alternative to steps 1-3: Pyruvate => Acetyl-CoA. Pyruvate + CoA + NAD+ <=> Acetyl-CoA + CO2 + NADH + H+ (R00209, EC 1.2.1.104). Catalysed by pyruvate dehydrogenase E1 component: CBP36_09815; dihydrolipoyl dehydrogenase: CBP36_08825, CBP36_09805, CBP36_10210; pyruvate dehydrogenase E2 component (dihydrolipoyllysine-residue acetyltransferase): CBP36_09810.
Step 4: Enzyme N6-(dihydrolipoyl)lysine <=> Enzyme N6-(lipoyl)lysine. Enzyme N6-(dihydrolipoyl)lysine + NAD+ <=> Enzyme N6-(lipoyl)lysine + NADH + H+ (R07618, EC 1.8.1.4). Catalysed by dihydrolipoyl dehydrogenase: CBP36_08825, CBP36_09805, CBP36_10210.

## Reaction sequence 2
Step 1: Acetyl-CoA <=> Acetyl phosphate. Acetyl-CoA + Orthophosphate <=> CoA + Acetyl phosphate (R00230, EC 2.3.1.8). Catalysed by phosphate acetyltransferase: CBP36_17650.
Step 2: Acetyl phosphate <=> Acetate. ATP + Acetate <=> ADP + Acetyl phosphate (R00315, EC 2.7.2.1). Catalysed by acetate kinase: CBP36_07780, CBP36_17655.

## Reaction sequence 3
Step 1: Phosphoenolpyruvate + CO2 => Oxaloacetate. Orthophosphate + Oxaloacetate <=> H2O + Phosphoenolpyruvate + CO2 (R00345, EC 4.1.1.31). Catalysed by phosphoenolpyruvate carboxylase: CBP36_06115.
Step 2: Oxaloacetate <=> (S)-Malate. (S)-Malate + NAD+ <=> Oxaloacetate + NADH + H+ (R00342, EC 1.1.1.37). Catalysed by malate dehydrogenase: CBP36_06750.

## Reaction sequence 4
Step 1: (S)-Malate <=> Pyruvate + CO2. (S)-Malate + NADP+ <=> Pyruvate + CO2 + NADPH + H+ (R00216, EC 1.1.1.40). Catalysed by malate dehydrogenase (oxaloacetate-decarboxylating)(NADP+): CBP36_04935, CBP36_18270.
Step 2: Pyruvate <=> Phosphoenolpyruvate. ATP + Pyruvate + Orthophosphate <=> AMP + Phosphoenolpyruvate + Diphosphate (R00206, EC 2.7.9.1). Catalysed by pyruvate, orthophosphate dikinase: CBP36_14905.

## Further reactions
- Pyruvate <=> Phosphoenolpyruvate. ATP + Pyruvate + H2O <=> AMP + Phosphoenolpyruvate + Orthophosphate (R00199, EC 2.7.9.2). Catalysed by pyruvate, water dikinase: CBP36_13450.
- Phosphoenolpyruvate => Pyruvate. ATP + Pyruvate <=> ADP + Phosphoenolpyruvate (R00200, EC 2.7.1.40). Catalysed by pyruvate kinase: CBP36_18045.
- Acetate <=> Acetyl adenylate. ATP + Acetate <=> Diphosphate + Acetyl adenylate (R00316, EC 6.2.1.1). Catalysed by acetyl-CoA synthetase: CBP36_08105.
- Acetyl adenylate <=> Acetyl-CoA. Acetyl adenylate + CoA <=> AMP + Acetyl-CoA (R00236, EC 6.2.1.1). Catalysed by acetyl-CoA synthetase: CBP36_08105.
- Acetyl-CoA => Acetoacetyl-CoA. 2 Acetyl-CoA <=> CoA + Acetoacetyl-CoA (R00238, EC 2.3.1.9). Catalysed by acetyl-CoA C-acetyltransferase: CBP36_00145, CBP36_00630, CBP36_09305, CBP36_10650, CBP36_12460, CBP36_16290.
- Acetyl-CoA => (S)-Malate. (S)-Malate + CoA <=> Acetyl-CoA + H2O + Glyoxylate (R00472, EC 2.3.3.9). Catalysed by malate synthase: CBP36_17750.
- Acetate <=> Acetyl-CoA. Succinyl-CoA + Acetate <=> Acetyl-CoA + Succinate (R10343, EC 2.8.3.18). Catalysed by succinyl-CoA:acetate CoA-transferase: CBP36_00345.
- Acetyl-CoA => Malonyl-CoA. ATP + Acetyl-CoA + HCO3- <=> ADP + Orthophosphate + Malonyl-CoA (R00742, EC 6.4.1.2). Catalysed by acetyl-CoA carboxylase, biotin carboxylase subunit: CBP36_03970; acetyl-CoA carboxylase carboxyl transferase subunit alpha: CBP36_07065; acetyl-CoA carboxylase carboxyl transferase subunit beta: CBP36_14270; acetyl-CoA carboxylase biotin carboxyl carrier protein: CBP36_03965.
- Acetyl-CoA => alpha-Isopropylmalate. alpha-Isopropylmalate + CoA <=> Acetyl-CoA + 3-Methyl-2-oxobutanoic acid + H2O (R01213, EC 2.3.3.13). Catalysed by 2-isopropylmalate synthase: CBP36_12540.
- (R)-Lactate => Pyruvate. (R)-Lactate + 2 Ferricytochrome c <=> Pyruvate + 2 Ferrocytochrome c + 2 H+ (R00197, EC 1.1.2.4). Catalysed by D-lactate dehydrogenase (cytochrome): CBP36_00320.
- (R)-Lactate <=> Pyruvate. (R)-Lactate + NAD+ <=> Pyruvate + NADH + H+ (R00704, EC 1.1.1.28). Catalysed by D-lactate dehydrogenase: CBP36_07740.
- Phosphoenolpyruvate => Pyruvate. Nucleoside triphosphate + Pyruvate <=> NDP + Phosphoenolpyruvate (R02320, EC 2.7.1.40). Catalysed by pyruvate kinase: CBP36_18045.
- Oxaloacetate <=> Phosphoenolpyruvate. GTP + Oxaloacetate <=> GDP + Phosphoenolpyruvate + CO2 (R00431, EC 4.1.1.32). Catalysed by phosphoenolpyruvate carboxykinase (GTP): CBP36_00510.
- Oxaloacetate <=> Phosphoenolpyruvate. ITP + Oxaloacetate <=> IDP + Phosphoenolpyruvate + CO2 (R00726, EC 4.1.1.32). Catalysed by phosphoenolpyruvate carboxykinase (GTP): CBP36_00510.
- (S)-Malate <=> Fumarate. (S)-Malate <=> Fumarate + H2O (R01082, EC 4.2.1.2). Catalysed by fumarate hydratase, class I: CBP36_08075; fumarate hydratase, class II: CBP36_08080.
- (S)-Lactate => Pyruvate. (S)-Lactate + 2 Ferricytochrome c <=> Pyruvate + 2 Ferrocytochrome c + 2 H+ (R00196, EC 1.1.2.3). Catalysed by L-lactate dehydrogenase (cytochrome): lldD (CBP36_14470).
- Acetaldehyde <=> Acetyl-CoA. Acetaldehyde + CoA + NAD+ <=> Acetyl-CoA + NADH + H+ (R00228, EC 1.2.1.10). Catalysed by acetaldehyde dehydrogenase: CBP36_05875, CBP36_10180; acetaldehyde/propanal dehydrogenase: CBP36_01205.
- Acetaldehyde <=> Acetate. Acetaldehyde + NAD+ + H2O <=> Acetate + NADH + H+ (R00710, EC 1.2.1.3). Catalysed by aldehyde dehydrogenase (NAD+): CBP36_12630; alcohol / (R,R)-butanediol / aldehyde dehydrogenase: CBP36_06420.
- Acetaldehyde <=> Acetate. Acetaldehyde + NADP+ + H2O <=> Acetate + NADPH + H+ (R00711, EC 1.2.1.-). Catalysed by aldehyde dehydrogenase: CBP36_05815.
- Ethanol <=> Acetaldehyde. Ethanol + NAD+ <=> Acetaldehyde + NADH + H+ (R00754, EC 1.1.1.1). Catalysed by S-(hydroxymethyl)glutathione dehydrogenase / alcohol dehydrogenase: CBP36_06710; alcohol / (R,R)-butanediol / aldehyde dehydrogenase: CBP36_06420.
- (R)-S-Lactoylglutathione => (R)-Lactate. (R)-S-Lactoylglutathione + H2O <=> Glutathione + (R)-Lactate (R01736, EC 3.1.2.6). Catalysed by hydroxyacylglutathione hydrolase: CBP36_01120, CBP36_12710.
- (R)-Lactaldehyde <=> Methylglyoxal. (R)-Lactaldehyde + NAD+ <=> Methylglyoxal + NADH + H+ (R02527, EC 1.1.1.79). Catalysed by glyoxylate/hydroxypyruvate reductase: CBP36_16220.
- (R)-S-Lactoylglutathione <=> Methylglyoxal. (R)-S-Lactoylglutathione <=> Glutathione + Methylglyoxal (R02530, EC 4.4.1.5). Catalysed by lactoylglutathione lyase: CBP36_09420, CBP36_09535.

## Other genes on the map
- CBP36_08645: glyoxylate/hydroxypyruvate/2-ketogluconate reductase [K00090; EC 1.1.1.79, 1.1.1.81, 1.1.1.215]

## Compounds on the reference map, across all species
Pyruvate; Acetyl-CoA; Acetate; Oxaloacetate; Succinate; Formate; Thiamin diphosphate; Phosphoenolpyruvate; Malonyl-CoA; Acetaldehyde; Fumarate; (S)-Malate; (S)-Lactate; Acetyl phosphate; (R)-Lactate; Acetoacetyl-CoA; (S)-Lactaldehyde; Ethanol; Methylglyoxal; (R)-Lactaldehyde; (R)-2-Hydroxybutane-1,2,4-tricarboxylate; (R)-2-Ethylmalate; alpha-Isopropylmalate; Acetylenedicarboxylate; (R)-S-Lactoylglutathione; 2-Hydroxyethylenedicarboxylate; 2-(alpha-Hydroxyethyl)thiamine diphosphate; Acetyl adenylate; 2-Propylmalate; Enzyme N6-(lipoyl)lysine; Enzyme N6-(dihydrolipoyl)lysine; [Dihydrolipoyllysine-residue acetyltransferase] S-acetyldihydrolipoyllysine

The pathway described above: Pyruvate metabolism - Acidovorax carolinensis P4
KEGG pathway acip00620
Class: Metabolism > Carbohydrate metabolism

## Modules complete in this genome
- Phosphate acetyltransferase-acetate kinase pathway, acetyl-CoA => acetate (M00579)
- CAM (Crassulacean acid metabolism), dark (M00168)
- Pyruvate oxidation, pyruvate => acetyl-CoA (M00307)
- CAM (Crassulacean acid metabolism), light (M00169)

## Related pathways
- Glycolysis / Gluconeogenesis; Citrate cycle (TCA cycle); Fatty acid biosynthesis; Alanine, aspartate and glutamate metabolism; Glycine, serine and threonine metabolism; Valine, leucine and isoleucine biosynthesis; Lysine biosynthesis; Glyoxylate and dicarboxylate metabolism; Propanoate metabolism; Butanoate metabolism; Nicotinate and nicotinamide metabolism
